A KEGG organism pathway
Organism: Nostocales cyanobacterium HT-58-2 (Prokaryotes > Bacteria > Cyanobacteriota > unclassified Nostocales) (part 1 of 2)
Derived from the reference map by orthology, which does not show that the pathway is active here.

Reaction sequence 1:
Step 1: CO2 + D-Ribulose 1,5-bisphosphate <=> 3-Phospho-D-glycerate. D-Ribulose 1,5-bisphosphate + CO2 + H2O <=> 2 3-Phospho-D-glycerate (R00024, EC 4.1.1.39). Catalysed by ribulose-bisphosphate carboxylase large chain: rbcL (BZZ01_13195); ribulose-bisphosphate carboxylase small chain: BZZ01_13185.
Step 2: 3-Phospho-D-glycerate <=> 3-Phospho-D-glyceroyl phosphate. ATP + 3-Phospho-D-glycerate <=> ADP + 3-Phospho-D-glyceroyl phosphate (R01512, EC 2.7.2.3). Catalysed by phosphoglycerate kinase: BZZ01_07820.
Step 3: 3-Phospho-D-glyceroyl phosphate <=> D-Glyceraldehyde 3-phosphate. D-Glyceraldehyde 3-phosphate + Orthophosphate + NAD+ <=> 3-Phospho-D-glyceroyl phosphate + NADH + H+ (R01061, EC 1.2.1.12, 1.2.1.59). Catalysed by glyceraldehyde 3-phosphate dehydrogenase (phosphorylating): BZZ01_01540; glyceraldehyde-3-phosphate dehydrogenase (NAD(P)+) (phosphorylating): BZZ01_26190. Alternatively: D-Glyceraldehyde 3-phosphate + Orthophosphate + NADP+ <=> 3-Phospho-D-glyceroyl phosphate + NADPH + H+ (R01063, EC 1.2.1.59). Catalysed by glyceraldehyde-3-phosphate dehydrogenase (NAD(P)+) (phosphorylating): BZZ01_26190.
Step 4: D-Glyceraldehyde 3-phosphate <=> Glycerone phosphate (R01015, EC 5.3.1.1). Catalysed by triosephosphate isomerase (TIM): BZZ01_06480.
Step 5: D-Glyceraldehyde 3-phosphate + Glycerone phosphate <=> D-Fructose 1,6-bisphosphate. D-Fructose 1,6-bisphosphate <=> Glycerone phosphate + D-Glyceraldehyde 3-phosphate (R01068, EC 4.1.2.13). Catalysed by fructose-bisphosphate aldolase, class II: BZZ01_18465; fructose-bisphosphate aldolase, class I: BZZ01_00545, BZZ01_11915.
Step 6: D-Fructose 1,6-bisphosphate <=> D-Fructose 6-phosphate. D-Fructose 1,6-bisphosphate + H2O <=> D-Fructose 6-phosphate + Orthophosphate (R00762, EC 3.1.3.11). Catalysed by fructose-1,6-bisphosphatase I: BZZ01_29190; fructose-1,6-bisphosphatase II / sedoheptulose-1,7-bisphosphatase: BZZ01_20790.
Step 7: D-Fructose 6-phosphate + D-Glyceraldehyde 3-phosphate <=> D-Erythrose 4-phosphate + D-Xylulose 5-phosphate (R01067, EC 2.2.1.1). Catalysed by transketolase: BZZ01_00250, BZZ01_13250, BZZ01_19435.
Step 8: D-Erythrose 4-phosphate + Glycerone phosphate <=> Sedoheptulose 1,7-bisphosphate. Sedoheptulose 1,7-bisphosphate <=> Glycerone phosphate + D-Erythrose 4-phosphate (R01829, EC 4.1.2.13). Catalysed by fructose-bisphosphate aldolase, class II: BZZ01_18465; fructose-bisphosphate aldolase, class I: BZZ01_00545, BZZ01_11915.
Step 9: From the product of step 7: D-Erythrose 4-phosphate + D-Fructose 6-phosphate <=> Sedoheptulose 7-phosphate + D-Glyceraldehyde 3-phosphate. Sedoheptulose 7-phosphate + D-Glyceraldehyde 3-phosphate <=> D-Erythrose 4-phosphate + D-Fructose 6-phosphate (R08575, EC 2.2.1.2). Catalysed by transaldolase: BZZ01_05680, BZZ01_14825, BZZ01_29185.
Step 10: From the product of step 8: Sedoheptulose 1,7-bisphosphate <=> Sedoheptulose 7-phosphate. Sedoheptulose 1,7-bisphosphate + H2O <=> Sedoheptulose 7-phosphate + Orthophosphate (R01845, EC 3.1.3.11, 3.1.3.37). Catalysed by fructose-1,6-bisphosphatase II / sedoheptulose-1,7-bisphosphatase: BZZ01_20790.
Step 11: Sedoheptulose 7-phosphate + D-Glyceraldehyde 3-phosphate <=> D-Ribose 5-phosphate + D-Xylulose 5-phosphate (R01641, EC 2.2.1.1). Catalysed by transketolase: BZZ01_00250, BZZ01_13250, BZZ01_19435.
Step 12: D-Ribose 5-phosphate <=> D-Ribulose 5-phosphate (R01056, EC 5.3.1.6). Catalysed by ribose 5-phosphate isomerase A: BZZ01_23145; ribose 5-phosphate isomerase B: BZZ01_24520.
Step 13: From the product of step 11: D-Xylulose 5-phosphate <=> D-Ribulose 5-phosphate. D-Ribulose 5-phosphate <=> D-Xylulose 5-phosphate (R01529, EC 5.1.3.1). Catalysed by ribulose-phosphate 3-epimerase: BZZ01_00550, BZZ01_27505.
Step 14: D-Ribulose 5-phosphate <=> D-Ribulose 1,5-bisphosphate. ATP + D-Ribulose 5-phosphate <=> ADP + D-Ribulose 1,5-bisphosphate (R01523, EC 2.7.1.19). Catalysed by phosphoribulokinase: BZZ01_01815, BZZ01_17625.

Reaction sequence 2:
Step 1: beta-D-Glucose 6-phosphate <=> D-Glucono-1,5-lactone 6-phosphate. beta-D-Glucose 6-phosphate + NADP+ <=> D-Glucono-1,5-lactone 6-phosphate + NADPH + H+ (R02736, EC 1.1.1.363, 1.1.1.49). Catalysed by glucose-6-phosphate 1-dehydrogenase: BZZ01_00535, BZZ01_14835, BZZ01_29180. Alternatively: beta-D-Glucose 6-phosphate + NAD+ <=> D-Glucono-1,5-lactone 6-phosphate + NADH + H+ (R10907, EC 1.1.1.363). Catalysed by glucose-6-phosphate 1-dehydrogenase: BZZ01_00535, BZZ01_14835, BZZ01_29180.
Step 2: D-Glucono-1,5-lactone 6-phosphate <=> 6-Phospho-D-gluconate. D-Glucono-1,5-lactone 6-phosphate + H2O <=> 6-Phospho-D-gluconate (R02035, EC 3.1.1.31). Catalysed by 6-phosphogluconolactonase: BZZ01_18755.
Step 3: 6-Phospho-D-gluconate <=> D-Ribulose 5-phosphate. 6-Phospho-D-gluconate + NADP+ <=> D-Ribulose 5-phosphate + CO2 + NADPH + H+ (R01528, EC 1.1.1.44). Catalysed by 6-phosphogluconate dehydrogenase: BZZ01_00530, BZZ01_08490, BZZ01_14820. Alternatively: 6-Phospho-D-gluconate + NAD+ <=> D-Ribulose 5-phosphate + CO2 + NADH + H+ (R10221, EC 1.1.1.343). Catalysed by 6-phosphogluconate dehydrogenase: BZZ01_00530, BZZ01_08490, BZZ01_14820.
Step 4: D-Ribulose 5-phosphate <=> D-Xylulose 5-phosphate. Reaction R01529 (BZZ01_00550, BZZ01_27505), as in step 13 of reaction sequence 1.
Step 5: From the product of step 3: D-Ribulose 5-phosphate <=> D-Ribose 5-phosphate. Reaction R01056 (BZZ01_23145, BZZ01_24520), as in step 12 of reaction sequence 1.
Step 6: D-Ribose 5-phosphate + D-Xylulose 5-phosphate <=> Sedoheptulose 7-phosphate + D-Glyceraldehyde 3-phosphate. Reaction R01641 (BZZ01_00250, BZZ01_13250, BZZ01_19435), as in step 11 of reaction sequence 1.
Step 7: Sedoheptulose 7-phosphate + D-Glyceraldehyde 3-phosphate <=> D-Erythrose 4-phosphate + D-Fructose 6-phosphate. Reaction R08575 (BZZ01_05680, BZZ01_14825, BZZ01_29185), as in step 9 of reaction sequence 1.
Step 8: D-Erythrose 4-phosphate + D-Xylulose 5-phosphate <=> D-Fructose 6-phosphate + D-Glyceraldehyde 3-phosphate. Reaction R01067 (BZZ01_00250, BZZ01_13250, BZZ01_19435), as in step 7 of reaction sequence 1.
Step 9: D-Fructose 6-phosphate <=> alpha-D-Glucose 6-phosphate. alpha-D-Glucose 6-phosphate <=> D-Fructose 6-phosphate (R13199, EC 5.3.1.9). Catalysed by glucose-6-phosphate isomerase: BZZ01_00525, pgi (BZZ01_00560), BZZ01_14830.
Step 10: alpha-D-Glucose 6-phosphate <=> beta-D-Glucose 6-phosphate (R02739, EC 5.3.1.9). Catalysed by glucose-6-phosphate isomerase: BZZ01_00525, pgi, BZZ01_14830.

Reaction sequence 3:
Step 1: Nitrate <=> Nitrite. Nitrite + H2O + 2 Oxidized ferredoxin <=> Nitrate + 2 Reduced ferredoxin (R00791, EC 1.7.7.2). Catalysed by ferredoxin-nitrate reductase: BZZ01_02200.
Step 2: Nitrite <=> Ammonia. Ammonia + 2 H2O + 6 Oxidized ferredoxin <=> Nitrite + 6 Reduced ferredoxin + 6 H+ (R00790, EC 1.7.7.1). Catalysed by ferredoxin-nitrite reductase: nirA (BZZ01_02235), BZZ01_28210.

Reaction sequence 4:
Step 1: Phosphoenolpyruvate + CO2 <=> Oxaloacetate. Orthophosphate + Oxaloacetate <=> H2O + Phosphoenolpyruvate + CO2 (R00345, EC 4.1.1.31). Catalysed by phosphoenolpyruvate carboxylase: BZZ01_24310.
Step 2: Oxaloacetate <=> (S)-Malate. (S)-Malate + NAD+ <=> Oxaloacetate + NADH + H+ (R00342, EC 1.1.1.37). Catalysed by malate dehydrogenase: BZZ01_32565.

Reaction sequence 5 (genes listed for only part of it):
Step 1: Acetyl-CoA <=> Pyruvate. 2 Reduced ferredoxin + Acetyl-CoA + CO2 + 2 H+ <=> 2 Oxidized ferredoxin + Pyruvate + CoA (R01196, EC 1.2.7.1). Catalysed by pyruvate-ferredoxin/flavodoxin oxidoreductase: BZZ01_04225, BZZ01_05955. Alternatively: Pyruvate + CoA + Oxidized flavodoxin <=> Acetyl-CoA + CO2 + Reduced flavodoxin (R10866, EC 1.2.8.1). Catalysed by pyruvate-ferredoxin/flavodoxin oxidoreductase: BZZ01_04225, BZZ01_05955.
Step 2: Pyruvate <=> Phosphoenolpyruvate. ATP + Pyruvate + H2O <=> AMP + Phosphoenolpyruvate + Orthophosphate (R00199, EC 2.7.9.2). Catalysed by pyruvate, water dikinase: BZZ01_04315, BZZ01_14585, BZZ01_29015, BZZ01_31190.
Step 3: Phosphoenolpyruvate <=> Oxaloacetate. Reaction R00345 (BZZ01_24310), as in step 1 of reaction sequence 4.
Step 4: Oxaloacetate <=> (S)-Malate. Reaction R00342 (BZZ01_32565), as in step 2 of reaction sequence 4.
Step 5: (S)-Malate <=> Fumarate. Reaction R01082. No gene is listed for this step.
Step 6: Fumarate <=> Succinate. Quinone + Succinate <=> Hydroquinone + Fumarate (R02164, EC 1.3.5.1). Catalysed by succinate dehydrogenase flavoprotein subunit: BZZ01_28875; succinate dehydrogenase cytochrome b subunit: BZZ01_13235.
Step 7: Succinate <=> Succinyl-CoA. ATP + Succinate + CoA <=> ADP + Orthophosphate + Succinyl-CoA (R00405, EC 6.2.1.5). Catalysed by succinyl-CoA synthetase alpha subunit: BZZ01_26070; succinyl-CoA synthetase beta subunit: BZZ01_26075.
Step 8: Succinyl-CoA <=> 2-Oxoglutarate. Reaction R01197. No gene is listed for this step.
Step 9: 2-Oxoglutarate <=> Isocitrate. Isocitrate + NADP+ <=> 2-Oxoglutarate + CO2 + NADPH + H+ (R00267, EC 1.1.1.42). Catalysed by isocitrate dehydrogenase: BZZ01_28580.
Step 10: Isocitrate <=> cis-Aconitate. Isocitrate <=> cis-Aconitate + H2O (R01900, EC 4.2.1.3). Catalysed by aconitate hydratase 2 / 2-methylisocitrate dehydratase: BZZ01_08920.
Step 11: cis-Aconitate <=> Citrate. Citrate <=> cis-Aconitate + H2O (R01325, EC 4.2.1.3). Catalysed by aconitate hydratase 2 / 2-methylisocitrate dehydratase: BZZ01_08920.
Step 12: Citrate <=> (3S)-Citryl-CoA. Reaction R01322. No gene is listed for this step.
Step 13: (3S)-Citryl-CoA <=> Oxaloacetate + Acetyl-CoA. Reaction R00354. No gene is listed for this step.

Reaction sequence 6 (genes listed for only part of it):
Step 1: Glycine <=> L-Serine. 5,10-Methylenetetrahydrofolate + Glycine + H2O <=> Tetrahydrofolate + L-Serine (R00945, EC 2.1.2.1). Catalysed by glycine hydroxymethyltransferase: glyA (BZZ01_30895).
Step 2: L-Serine <=> Hydroxypyruvate. L-Serine + Glyoxylate <=> Hydroxypyruvate + Glycine (R00588, EC 2.6.1.45). Catalysed by alanine-glyoxylate transaminase / serine-glyoxylate transaminase / serine-pyruvate transaminase: BZZ01_21685.
Step 3: Hydroxypyruvate <=> D-Glycerate. D-Glycerate + NAD+ <=> Hydroxypyruvate + NADH + H+ (R01388, EC 1.1.1.26). Catalysed by glyoxylate reductase: BZZ01_23725.
Step 4: D-Glycerate <=> 2-Phospho-D-glycerate. Reaction R08572. No gene is listed for this step.
Step 5: 2-Phospho-D-glycerate <=> Phosphoenolpyruvate. 2-Phospho-D-glycerate <=> Phosphoenolpyruvate + H2O (R00658, EC 4.2.1.11). Catalysed by enolase 1/2/3: BZZ01_29705.
Step 6: Phosphoenolpyruvate <=> Oxaloacetate. Reaction R00345 (BZZ01_24310), as in step 1 of reaction sequence 4.
Step 7: Oxaloacetate <=> (S)-Malate. Reaction R00342 (BZZ01_32565), as in step 2 of reaction sequence 4.
Step 8: (S)-Malate <=> L-Malyl-CoA. Reaction R01256. No gene is listed for this step.
Step 9: L-Malyl-CoA <=> Glyoxylate. Reaction R00473. No gene is listed for this step.
Step 10: Glyoxylate <=> Glycine. Reaction R00588 (BZZ01_21685), as in step 2 of reaction sequence 6.

Reaction sequence 7 (genes listed for only part of it):
Step 1: Sulfate <=> Adenylyl sulfate. ATP + Sulfate <=> Diphosphate + Adenylyl sulfate (R00529, EC 2.7.7.4). Catalysed by sulfate adenylyltransferase: BZZ01_07565.
Step 2: Adenylyl sulfate <=> 3'-Phosphoadenylyl sulfate. Reaction R00509. No gene is listed for this step.
Step 3: 3'-Phosphoadenylyl sulfate <=> Sulfite. Thioredoxin + 3'-Phosphoadenylyl sulfate <=> Thioredoxin disulfide + Sulfite + Adenosine 3',5'-bisphosphate (R02021, EC 1.8.4.8). Catalysed by phosphoadenosine phosphosulfate reductase: BZZ01_08995.
Step 4: Sulfite <=> Hydrogen sulfide. Hydrogen sulfide + 6 Oxidized ferredoxin + 3 H2O <=> Sulfite + 6 Reduced ferredoxin + 6 H+ (R00859, EC 1.8.7.1). Catalysed by sulfite reductase (ferredoxin): BZZ01_27260.

Further reactions:
- Acetyl-CoA <=> Malonyl-CoA. ATP + Acetyl-CoA + HCO3- <=> ADP + Orthophosphate + Malonyl-CoA (R00742, EC 6.4.1.2). Catalysed by acetyl-CoA carboxylase, biotin carboxylase subunit: BZZ01_27395; acetyl-CoA carboxylase carboxyl transferase subunit alpha: BZZ01_14990; acetyl-CoA carboxylase carboxyl transferase subunit beta: BZZ01_26030; acetyl-CoA carboxylase biotin carboxyl carrier protein: BZZ01_26655.
- (S)-3-Hydroxybutanoyl-CoA <=> Acetoacetyl-CoA. (S)-3-Hydroxybutanoyl-CoA + NAD+ <=> Acetoacetyl-CoA + NADH + H+ (R01975, EC 1.1.1.35). Catalysed by 3-hydroxyacyl-CoA dehydrogenase: BZZ01_16285.
- Acetoacetyl-CoA <=> Acetyl-CoA. 2 Acetyl-CoA <=> CoA + Acetoacetyl-CoA (R00238, EC 2.3.1.16, 2.3.1.9). Catalysed by acetyl-CoA C-acetyltransferase: BZZ01_22685, BZZ01_22740; acetyl-CoA acyltransferase: BZZ01_16290.
- 2-Hydroxymuconate <=> gamma-Oxalocrotonate (R03966, EC 5.3.2.6). Catalysed by 4-oxalocrotonate tautomerase: BZZ01_20400.
- 2-Hydroxy-5-methyl-cis,cis-muconate <=> 2-Oxo-5-methyl-cis-muconate (R05389, EC 5.3.2.6). Catalysed by 4-oxalocrotonate tautomerase: BZZ01_20400.
- 2-Oxoglutarate + Acetyl-CoA <=> (R)-2-Hydroxybutane-1,2,4-tricarboxylate. Acetyl-CoA + H2O + 2-Oxoglutarate <=> (R)-2-Hydroxybutane-1,2,4-tricarboxylate + CoA (R00271, EC 2.3.3.14). Catalysed by homocitrate synthase: BZZ01_06000.
- Acetoacetyl-CoA <=> (R)-3-Hydroxybutanoyl-CoA. (R)-3-Hydroxybutanoyl-CoA + NADP+ <=> Acetoacetyl-CoA + NADPH + H+ (R01977, EC 1.1.1.36). Catalysed by acetoacetyl-CoA reductase: BZZ01_22680, BZZ01_22735.
- Oxaloacetate + Acetyl-CoA <=> Citrate. Citrate + CoA <=> Acetyl-CoA + H2O + Oxaloacetate (R00351, EC 2.3.3.5). Catalysed by 2-methylcitrate synthase: BZZ01_30580.
- Isocitrate <=> Oxalosuccinate. Isocitrate + NADP+ <=> Oxalosuccinate + NADPH + H+ (R01899, EC 1.1.1.42). Catalysed by isocitrate dehydrogenase: BZZ01_28580.
- Oxalosuccinate <=> 2-Oxoglutarate. Oxalosuccinate <=> 2-Oxoglutarate + CO2 (R00268, EC 1.1.1.42). Catalysed by isocitrate dehydrogenase: BZZ01_28580.
- 2-Oxoglutarate <=> L-Glutamate. L-Glutamate + NADP+ + H2O <=> 2-Oxoglutarate + Ammonia + NADPH + H+ (R00248, EC 1.4.1.3). Catalysed by glutamate dehydrogenase (NAD(P)+): BZZ01_31745.
- 5-Oxopentanoate <=> Glutarate. 5-Oxopentanoate + NAD+ + H2O <=> Glutarate + NADH + H+ (R02401, EC 1.2.1.20). Catalysed by succinate-semialdehyde dehydrogenase / glutarate-semialdehyde dehydrogenase: BZZ01_19105.
- (S)-2-Hydroxyglutarate <=> 2-Oxoglutarate. (S)-2-Hydroxyglutarate + Quinone <=> 2-Oxoglutarate + Hydroquinone (R12217, EC 1.1.5.13). Catalysed by (S)-2-hydroxyglutarate dehydrogenase: BZZ01_02820.
- (3S)-3-Hydroxyadipyl-CoA <=> 3-Oxoadipyl-CoA. (3S)-3-Hydroxyadipyl-CoA + NAD+ <=> 3-Oxoadipyl-CoA + NADH + H+ (R06941, EC 1.1.1.157). Catalysed by 3-hydroxybutyryl-CoA dehydrogenase: BZZ01_15480, BZZ01_17425.
- 3-Oxoadipyl-CoA <=> Succinyl-CoA. Succinyl-CoA + Acetyl-CoA <=> CoA + 3-Oxoadipyl-CoA (R00829, EC 2.3.1.16). Catalysed by acetyl-CoA acyltransferase: BZZ01_16290.
- Acetate <=> Acetyl phosphate. ATP + Acetate <=> ADP + Acetyl phosphate (R00315, EC 2.7.2.1). Catalysed by acetate kinase: BZZ01_01570.
- Acetate <=> Acetyl-CoA. ATP + Acetate + CoA <=> AMP + Diphosphate + Acetyl-CoA (R00235, EC 6.2.1.1). Catalysed by acetyl-CoA synthetase: BZZ01_21150, BZZ01_30875.
- 10-Formyltetrahydrofolate <=> 5,10-Methenyltetrahydrofolate. 5,10-Methenyltetrahydrofolate + H2O <=> 10-Formyltetrahydrofolate + H+ (R01655, EC 3.5.4.9). Catalysed by methylenetetrahydrofolate dehydrogenase (NADP+) / methenyltetrahydrofolate cyclohydrolase: BZZ01_17695.
- 5,10-Methenyltetrahydrofolate <=> 5,10-Methylenetetrahydrofolate. 5,10-Methylenetetrahydrofolate + NADP+ <=> 5,10-Methenyltetrahydrofolate + NADPH (R01220, EC 1.5.1.5). Catalysed by methylenetetrahydrofolate dehydrogenase (NADP+) / methenyltetrahydrofolate cyclohydrolase: BZZ01_17695.
- 5,10-Methylenetetrahydrofolate <=> 5-Methyltetrahydrofolate. 5-Methyltetrahydrofolate + NAD+ <=> 5,10-Methylenetetrahydrofolate + NADH + H+ (R07168, EC 1.5.1.54). Catalysed by methylenetetrahydrofolate reductase (NADH): BZZ01_32515.
- 5-Amino-6-(1-D-ribitylamino)uracil <=> 5-Amino-5-(4-hydroxybenzyl)-6-(D-ribitylimino)-5,6-dihydrouracil. 5-Amino-6-(1-D-ribitylamino)uracil + L-Tyrosine + S-Adenosyl-L-methionine <=> 5-Amino-5-(4-hydroxybenzyl)-6-(D-ribitylimino)-5,6-dihydrouracil + Iminoglycine + L-Methionine + 5'-Deoxyadenosine (R12161, EC 2.5.1.147). Catalysed by 5-amino-6-(D-ribitylamino)uracil---L-tyrosine 4-hydroxyphenyl transferase: BZZ01_30745.
- 5-Amino-5-(4-hydroxybenzyl)-6-(D-ribitylimino)-5,6-dihydrouracil <=> 7,8-Didemethyl-8-hydroxy-5-deazariboflavin. 5-Amino-5-(4-hydroxybenzyl)-6-(D-ribitylimino)-5,6-dihydrouracil + S-Adenosyl-L-methionine <=> 7,8-Didemethyl-8-hydroxy-5-deazariboflavin + Ammonia + L-Methionine + 5'-Deoxyadenosine (R12162, EC 4.3.1.32). Catalysed by 7,8-didemethyl-8-hydroxy-5-deazariboflavin synthase: BZZ01_29335.
- (2R)-O-Phospho-3-sulfolactate <=> (2R)-3-Sulfolactate. (2R)-O-Phospho-3-sulfolactate + H2O <=> (2R)-3-Sulfolactate + Orthophosphate (R05789, EC 3.1.3.71). Catalysed by 2-phosphosulfolactate phosphatase: BZZ01_01420, BZZ01_28355.
- (2R)-3-Sulfolactate <=> 3-Sulfopyruvate. (2R)-3-Sulfolactate + NAD+ <=> 3-Sulfopyruvate + NADH + H+ (R07136, EC 1.1.1.37). Catalysed by malate dehydrogenase: BZZ01_32565.
- L-Aspartate <=> 4-Phospho-L-aspartate. ATP + L-Aspartate <=> ADP + 4-Phospho-L-aspartate (R00480, EC 2.7.2.4). Catalysed by aspartate kinase: BZZ01_06290.
- 4-Phospho-L-aspartate <=> L-Aspartate 4-semialdehyde. L-Aspartate 4-semialdehyde + Orthophosphate + NADP+ <=> 4-Phospho-L-aspartate + NADPH + H+ (R02291, EC 1.2.1.11). Catalysed by aspartate-semialdehyde dehydrogenase: BZZ01_17970.
- 2-Dehydro-3-deoxy-6-phospho-D-gluconate <=> Pyruvate + D-Glyceraldehyde 3-phosphate. 2-Dehydro-3-deoxy-6-phospho-D-gluconate <=> D-Glyceraldehyde 3-phosphate + Pyruvate (R05605, EC 4.1.2.14). Catalysed by 2-dehydro-3-deoxyphosphogluconate aldolase / (4S)-4-hydroxy-2-oxoglutarate aldolase: BZZ01_15535.
- 3-Oxopropanoate <=> Acetyl-CoA. 3-Oxopropanoate + CoA + NAD+ <=> Acetyl-CoA + CO2 + NADH + H+ (R00705, EC 1.2.1.18, 1.2.1.27). Catalysed by malonate-semialdehyde dehydrogenase (acetylating) / methylmalonate-semialdehyde dehydrogenase: BZZ01_03145.
- 3-Oxopropanoate <=> Acetyl-CoA. 3-Oxopropanoate + CoA + NADP+ <=> Acetyl-CoA + CO2 + NADPH + H+ (R00706, EC 1.2.1.18). Catalysed by malonate-semialdehyde dehydrogenase (acetylating) / methylmalonate-semialdehyde dehydrogenase: BZZ01_03145.
- D-Fructose 6-phosphate <=> D-Fructose 1,6-bisphosphate. ATP + D-Fructose 6-phosphate <=> ADP + D-Fructose 1,6-bisphosphate (R00756, EC 2.7.1.11). Catalysed by ATP-dependent phosphofructokinase / diphosphate-dependent phosphofructokinase: BZZ01_04320, BZZ01_27255.
- Oxaloacetate <=> Phosphoenolpyruvate. ATP + Oxaloacetate <=> ADP + Phosphoenolpyruvate + CO2 (R00341, EC 4.1.1.49). Catalysed by phosphoenolpyruvate carboxykinase (ATP): BZZ01_32520.
- (Z)-But-2-ene-1,2,3-tricarboxylate <=> (2S,3R)-3-Hydroxybutane-1,2,3-tricarboxylate. (2S,3R)-3-Hydroxybutane-1,2,3-tricarboxylate <=> (Z)-But-2-ene-1,2,3-tricarboxylate + H2O (R04425, EC 4.2.1.99). Catalysed by aconitate hydratase 2 / 2-methylisocitrate dehydratase: BZZ01_08920.
- Nitric oxide <=> Nitrous oxide. 2 Nitric oxide + 2 Ferrocytochrome c + 2 H+ <=> Nitrous oxide + 2 Ferricytochrome c + H2O (R00294, EC 1.7.2.5). Catalysed by nitric oxide reductase subunit B: BZZ01_04345.
- Acetaldehyde <=> Acetate. Acetaldehyde + NAD+ + H2O <=> Acetate + NADH + H+ (R00710, EC 1.2.1.3). Catalysed by aldehyde dehydrogenase (NAD+): BZZ01_17925.
- Acetylene <=> Ethylene. Acetylene + Reduced ferredoxin + 2 H+ + ATP + H2O <=> Ethylene + Oxidized ferredoxin + ADP + Orthophosphate (R05496, EC 1.18.6.1). Catalysed by nitrogenase molybdenum-iron protein alpha chain: BZZ01_20250; nitrogenase iron protein NifH: BZZ01_20255; nitrogenase molybdenum-iron protein beta chain: BZZ01_19875.
- Glycolate <=> Glyoxylate. Glycolate + Oxygen <=> Glyoxylate + Hydrogen peroxide (R00475, EC 1.1.3.15). Catalysed by glycolate dehydrogenase FAD-linked subunit: BZZ01_28815; glycolate dehydrogenase FAD-binding subunit: BZZ01_16440; glycolate dehydrogenase iron-sulfur subunit: BZZ01_16445.
- Glycolate <=> Glyoxylate. Glycolate + Acceptor <=> Glyoxylate + Reduced acceptor (R00476, EC 1.1.99.14). Catalysed by glycolate dehydrogenase FAD-linked subunit: BZZ01_28815; glycolate dehydrogenase FAD-binding subunit: BZZ01_16440; glycolate dehydrogenase iron-sulfur subunit: BZZ01_16445.
- Glycolate <=> Glyoxylate. Glycolate + NAD+ <=> Glyoxylate + NADH + H+ (R00717, EC 1.1.1.26). Catalysed by glyoxylate reductase: BZZ01_23725.
- Fumarate + Acetoacetate <=> 4-Fumarylacetoacetate. Acetoacetate + Fumarate <=> 4-Fumarylacetoacetate + H2O (R01364, EC 3.7.1.2). Catalysed by fumarylacetoacetase: BZZ01_21115.
- Pyruvate <=> Phosphoenolpyruvate. ATP + Pyruvate <=> ADP + Phosphoenolpyruvate (R00200, EC 2.7.1.40). Catalysed by pyruvate kinase: BZZ01_22320.
- Phosphoenolpyruvate <=> 3-Phosphonopyruvate (R00661, EC 5.4.2.9). Catalysed by phosphoenolpyruvate phosphomutase: BZZ01_05235.
- 3-Phosphonopyruvate <=> Phosphonoacetaldehyde. 3-Phosphonopyruvate <=> Phosphonoacetaldehyde + CO2 (R04053, EC 4.1.1.82). Catalysed by phosphonopyruvate decarboxylase: BZZ01_05230.
- Pyruvate <=> Acetyl-CoA. Pyruvate + CoA + NAD+ <=> Acetyl-CoA + CO2 + NADH + H+ (R00209, EC 1.2.1.104). Catalysed by pyruvate dehydrogenase E1 component subunit alpha: BZZ01_18480; pyruvate dehydrogenase E1 component subunit beta: BZZ01_29985; dihydrolipoyl dehydrogenase: BZZ01_08280; pyruvate dehydrogenase E2 component (dihydrolipoyllysine-residue acetyltransferase): BZZ01_30265.
- Succinate semialdehyde <=> Succinate. Succinate semialdehyde + NAD+ + H2O <=> Succinate + NADH + H+ (R00713, EC 1.2.1.16). Catalysed by succinate-semialdehyde dehydrogenase / glutarate-semialdehyde dehydrogenase: BZZ01_19105.
- Succinate semialdehyde <=> Succinate. Succinate semialdehyde + NADP+ + H2O <=> Succinate + NADPH + H+ (R00714, EC 1.2.1.16, 1.2.1.79). Catalysed by succinate-semialdehyde dehydrogenase / glutarate-semialdehyde dehydrogenase: BZZ01_19105.
- (S)-3-Hydroxybutanoyl-CoA <=> Acetoacetyl-CoA. (S)-3-Hydroxybutanoyl-CoA + NADP+ <=> Acetoacetyl-CoA + NADPH + H+ (R01976, EC 1.1.1.157). Catalysed by 3-hydroxybutyryl-CoA dehydrogenase: BZZ01_15480, BZZ01_17425.
- L-Glutamate <=> L-Glutamine. 2 L-Glutamate + 2 Oxidized ferredoxin <=> L-Glutamine + 2-Oxoglutarate + 2 Reduced ferredoxin + 2 H+ (R00021, EC 1.4.7.1). Catalysed by glutamate synthase (ferredoxin): BZZ01_24715.
- L-Glutamate <=> 2-Oxoglutarate. L-Glutamate + NAD+ + H2O <=> 2-Oxoglutarate + Ammonia + NADH + H+ (R00243, EC 1.4.1.3). Catalysed by glutamate dehydrogenase (NAD(P)+): BZZ01_31745.

The pathway described above: Microbial metabolism in diverse environments - Nostocales cyanobacterium HT-58-2
KEGG pathway ncn01120
Class: Pathway map
